AGORA2 Streptococcus infantis SK1076: Miscellaneous
Organism: Streptococcus infantis SK1076
9 reactions and 11 genes.

1. Amide hydrolase
   Amide + Water <=> R total + Ammonium  (cytosol)
   Genes: HMPREF9967_RS07960 or WP_006150742.1

2. D-Glyceraldehyde 3-phosphate phosphatase
   L-arginine + Glyceraldehyde 3-phosphate <=> proton + L-N2-(2-Carboxyethyl)arginine + hydrogenphosphate  (cytosol)
   Genes: WP_006150250.1 or HMPREF9967_RS06815 or HMPREF9967_RS06360 or WP_006150481.1

3. Carboxylic Acid Dissociation, EC 4.2.1.1
   Carbon dioxide + Water <=> proton + Bicarbonate  (cytosol)
   Genes: HMPREF9967_RS07050 or WP_006150527.1
   MetaNetX MNXR2856

4. Peptidylproline Cis-Trans-Isomerase, EC 5.2.1.8
   Peptidylproline-(Omega=0) <=> Peptidylproline-(Omega=180)  (cytosol)
   Genes: WP_025170061.1
   Rhea 16240; KEGG R04273

5. S-Adenosyl-L-Methionine:tRNA Guanine N7-Methyltransferase;, EC 2.1.1.33
   tRNA-Containing-N7-Methylguanine + S-Adenosyl-L-homocysteine + proton <=> tRNA-Guanine + S-Adenosyl-L-methionine  (cytosol)
   Genes: WP_006151294.1
   Rhea 42711; KEGG R00600

6. alcohol:NAD+ oxidoreductase
   2-Hydroxymethylnaphthalene + Nicotinamide adenine dinucleotide <=> 2-Naphthaldehyde + proton + Nicotinamide adenine dinucleotide - reduced  (cytosol)
   Genes: HMPREF9967_RS03470

7. alcohol:NAD+ oxidoreductase
   1-Hydroxymethylnaphthalene + Nicotinamide adenine dinucleotide <=> 1-Naphthaldehyde + proton + Nicotinamide adenine dinucleotide - reduced  (cytosol)
   Genes: HMPREF9967_RS03470

8. primary_alcohol:NAD+ oxidoreductase
   Primary alcohol + Nicotinamide adenine dinucleotide <=> Aldehyde + proton + Nicotinamide adenine dinucleotide - reduced  (cytosol)
   Genes: HMPREF9967_RS03470

9. Secondary_alcohol:NAD+ oxidoreductase
   Secondary alcohol + Nicotinamide adenine dinucleotide <=> proton + Ketone + Nicotinamide adenine dinucleotide - reduced  (cytosol)
   Genes: HMPREF9967_RS03470

Genes: HMPREF9967_RS07960, WP_006150742.1, WP_006150250.1, HMPREF9967_RS06815, HMPREF9967_RS06360, WP_006150481.1, HMPREF9967_RS07050, WP_006150527.1, WP_025170061.1, WP_006151294.1, HMPREF9967_RS03470